Pathway: Biosynthesis of nucleotide sugars - Aminobacter niigataensis
KEGG pathway anj01250
Organism: Aminobacter niigataensis (Prokaryotes > Bacteria > Alphaproteobacteria > Aminobacter)
Genes are placed on KEGG's reference pathway by orthology. The organism may not use every step.
Class: Pathway map

UDP-MurNAc biosynthesis, Fru-6P => UDP-MurNAc (module M00995, complete in this genome)
1) D-Fructose 6-phosphate => D-Glucosamine 6-phosphate. L-Glutamine + D-Fructose 6-phosphate <=> L-Glutamate + D-Glucosamine 6-phosphate (R00768, EC 2.6.1.16). Catalysed by glutamine---fructose-6-phosphate transaminase (isomerizing): AMD1_0366, glmS (AMD1_3401).
2) D-Glucosamine 6-phosphate => alpha-D-Glucosamine 1-phosphate. alpha-D-Glucosamine 1-phosphate <=> D-Glucosamine 6-phosphate (R02060, EC 5.4.2.10). Catalysed by phosphoglucosamine mutase: glmM (AMD1_1381).
3) alpha-D-Glucosamine 1-phosphate => N-Acetyl-alpha-D-glucosamine 1-phosphate. Acetyl-CoA + alpha-D-Glucosamine 1-phosphate <=> CoA + N-Acetyl-alpha-D-glucosamine 1-phosphate (R05332, EC 2.3.1.157). Catalysed by bifunctional UDP-N-acetylglucosamine pyrophosphorylase / glucosamine-1-phosphate N-acetyltransferase: glmU (AMD1_3400).
4) N-Acetyl-alpha-D-glucosamine 1-phosphate => UDP-N-acetyl-alpha-D-glucosamine. UTP + N-Acetyl-alpha-D-glucosamine 1-phosphate <=> Diphosphate + UDP-N-acetyl-alpha-D-glucosamine (R00416, EC 2.7.7.23). Catalysed by bifunctional UDP-N-acetylglucosamine pyrophosphorylase / glucosamine-1-phosphate N-acetyltransferase: glmU.
5) UDP-N-acetyl-alpha-D-glucosamine => UDP-N-acetyl-3-(1-carboxyvinyl)-D-glucosamine. Phosphoenolpyruvate + UDP-N-acetyl-alpha-D-glucosamine <=> UDP-N-acetyl-3-(1-carboxyvinyl)-D-glucosamine + Orthophosphate (R00660, EC 2.5.1.7). Catalysed by UDP-N-acetylglucosamine 1-carboxyvinyltransferase: murA (AMD1_4727).
6) UDP-N-acetyl-3-(1-carboxyvinyl)-D-glucosamine => UDP-N-acetylmuramate. UDP-N-acetylmuramate + NAD+ <=> UDP-N-acetyl-3-(1-carboxyvinyl)-D-glucosamine + NADH + H+ (R03191, EC 1.3.1.98). Catalysed by UDP-N-acetylmuramate dehydrogenase: murB (AMD1_2708). Alternatively: UDP-N-acetylmuramate + NADP+ <=> UDP-N-acetyl-3-(1-carboxyvinyl)-D-glucosamine + NADPH + H+ (R03192, EC 1.3.1.98). Catalysed by UDP-N-acetylmuramate dehydrogenase: murB.

dTDP-L-Rha biosynthesis, Glc-1P => dTDP-L-Rha (module M00793, complete in this genome)
1) D-Glucose 1-phosphate => dTDP-glucose. dTTP + D-Glucose 1-phosphate <=> Diphosphate + dTDP-glucose (R02328, EC 2.7.7.24). Catalysed by glucose-1-phosphate thymidylyltransferase: rfbA (AMD1_1249).
2) dTDP-glucose => dTDP-4-oxo-6-deoxy-D-glucose. dTDP-glucose <=> dTDP-4-oxo-6-deoxy-D-glucose + H2O (R06513, EC 4.2.1.46). Catalysed by dTDP-glucose 4,6-dehydratase: rffG (AMD1_1251).
3) dTDP-4-oxo-6-deoxy-D-glucose <=> dTDP-4-dehydro-beta-L-rhamnose (R06514, EC 5.1.3.13). Catalysed by dTDP-4-dehydrorhamnose 3,5-epimerase: rfbC (AMD1_1250), AMD1_2132.
4) dTDP-4-dehydro-beta-L-rhamnose => dTDP-L-rhamnose. dTDP-L-rhamnose + NADP+ <=> dTDP-4-dehydro-beta-L-rhamnose + NADPH + H+ (R02777, EC 1.1.1.133). Catalysed by dTDP-4-dehydrorhamnose reductase: AMD1_1252.

UDP-Glc biosynthesis, Glc => UDP-Glc (module M00549, complete in this genome)
1) alpha-D-Glucose => alpha-D-Glucose 6-phosphate. ATP + alpha-D-Glucose <=> ADP + alpha-D-Glucose 6-phosphate (R01786, EC 2.7.1.2). Catalysed by glucokinase: glk (AMD1_0725).
2) alpha-D-Glucose 6-phosphate => D-Glucose 1-phosphate. D-Glucose 1-phosphate <=> alpha-D-Glucose 6-phosphate (R00959, EC 5.4.2.2). Catalysed by phosphoglucomutase: pgm (AMD1_4446); phosphomannomutase / phosphoglucomutase: AMD1_4436.
3) D-Glucose 1-phosphate => UDP-glucose. UTP + D-Glucose 1-phosphate <=> Diphosphate + UDP-glucose (R00289, EC 2.7.7.9). Catalysed by UTP--glucose-1-phosphate uridylyltransferase: exoN (AMD1_2021), exoN (AMD1_2198).

UDP-GlcA/GalA biosynthesis, UDP-Glc => UDP-GlcA => UDP-GalA (module M00999, complete in this genome)
1) UDP-glucose => UDP-glucuronate. UDP-glucose + H2O + 2 NAD+ <=> UDP-glucuronate + 2 NADH + 2 H+ (R00286, EC 1.1.1.22). Catalysed by UDPglucose 6-dehydrogenase: udg (AMD1_0850), udg (AMD1_2189).
2) UDP-glucuronate <=> UDP-D-galacturonate (R01385, EC 5.1.3.6). Catalysed by UDP-glucuronate 4-epimerase: AMD1_4463.

CMP-KDO biosynthesis, ribulose-5P => CMP-KDO (module M00063, partly present)
1) D-Ribulose 5-phosphate => D-Arabinose 5-phosphate. D-Arabinose 5-phosphate <=> D-Ribulose 5-phosphate (R01530, EC 5.3.1.13). Catalysed by arabinose-5-phosphate isomerase: kdsD (AMD1_2026).
2) D-Arabinose 5-phosphate => 3-Deoxy-D-manno-octulosonate 8-phosphate. 3-Deoxy-D-manno-octulosonate 8-phosphate + Orthophosphate <=> Phosphoenolpyruvate + D-Arabinose 5-phosphate + H2O (R03254, EC 2.5.1.55). Catalysed by 2-dehydro-3-deoxyphosphooctonate aldolase (KDO 8-P synthase): kdsA (AMD1_3310).
3) 3-Deoxy-D-manno-octulosonate 8-phosphate => 3-Deoxy-D-manno-octulosonate. Reaction R03350. No gene is listed for this step.
4) 3-Deoxy-D-manno-octulosonate => CMP-3-deoxy-D-manno-octulosonate. CTP + 3-Deoxy-D-manno-octulosonate <=> Diphosphate + CMP-3-deoxy-D-manno-octulosonate (R03351, EC 2.7.7.38). Catalysed by 3-deoxy-manno-octulosonate cytidylyltransferase (CMP-KDO synthetase): kdsB (AMD1_5129).

UDP-MurNAc biosynthesis, anhMurNAc => UDP-MurNAc (module M00996, partly present)
1) 1,6-Anhydro-N-acetyl-beta-muramate => N-Acetylmuramic acid 6-phosphate. ATP + 1,6-Anhydro-N-acetyl-beta-muramate + H2O <=> ADP + N-Acetylmuramic acid 6-phosphate (R12755, EC 2.7.1.170). Catalysed by anhydro-N-acetylmuramic acid kinase: anmK (AMD1_3893).
2) N-Acetylmuramic acid 6-phosphate => N-Acetylmuramate. Reaction R11785. No gene is listed for this step.
3) N-Acetylmuramate => N-Acetylmuramic acid alpha-1-phosphate. N-Acetylmuramate + ATP <=> N-Acetylmuramic acid alpha-1-phosphate + ADP (R11024, EC 2.7.1.221). Catalysed by N-acetylmuramate 1-kinase: AMD1_0790.
4) N-Acetylmuramic acid alpha-1-phosphate => UDP-N-acetylmuramate. N-Acetylmuramic acid alpha-1-phosphate + UTP <=> UDP-N-acetylmuramate + Diphosphate (R11025, EC 2.7.7.99). Catalysed by N-acetyl-alpha-D-muramate 1-phosphate uridylyltransferase: murU (AMD1_0789).

Further reactions
- UDP-2-acetamido-2-deoxy-alpha-D-ribo-hex-3-uluronate => UDP-2-acetamido-3-amino-2,3-dideoxy-alpha-D-glucuronate. UDP-2-acetamido-2-deoxy-alpha-D-ribo-hex-3-uluronate + L-Glutamate <=> UDP-2-acetamido-3-amino-2,3-dideoxy-alpha-D-glucuronate + 2-Oxoglutarate (R10141, EC 2.6.1.98). Catalysed by UDP-2-acetamido-2-deoxy-ribo-hexuluronate aminotransferase: wbpE (AMD1_4458).
- D-Mannose 6-phosphate <=> D-Mannose 1-phosphate (R01818, EC 5.4.2.8). Catalysed by phosphomannomutase / phosphoglucomutase: AMD1_4436.
- UDP-glucose <=> UDP-alpha-D-galactose (R00291, EC 5.1.3.2). Catalysed by UDP-glucose 4-epimerase: exoB (AMD1_2186), exoB (AMD1_4827).
- D-Glucose 1-phosphate => ADP-glucose. ATP + D-Glucose 1-phosphate <=> Diphosphate + ADP-glucose (R00948, EC 2.7.7.27). Catalysed by glucose-1-phosphate adenylyltransferase: glgC (AMD1_4448).
- alpha-D-Glucose 6-phosphate <=> D-Fructose 6-phosphate (R13199, EC 5.3.1.9). Catalysed by glucose-6-phosphate isomerase: pgi (AMD1_5037).
- N-Acetyl-D-glucosamine => N-Acetyl-alpha-D-glucosamine 1-phosphate. N-Acetyl-D-glucosamine + ATP <=> N-Acetyl-alpha-D-glucosamine 1-phosphate + ADP (R08968, EC 2.7.1.162, 2.7.1.-). Catalysed by N-acetylmuramate 1-kinase: AMD1_0790.
- D-Fructose => D-Fructose 6-phosphate. ATP + D-Fructose <=> ADP + D-Fructose 6-phosphate (R00760, EC 2.7.1.4). Catalysed by fructokinase: frk (AMD1_4457).

Modules complete in this genome
- UDP-Glc biosynthesis, Glc => UDP-Glc (M00549)
- dTDP-L-Rha biosynthesis, Glc-1P => dTDP-L-Rha (M00793)
- UDP-GlcNAc biosynthesis, prokaryotes, Fru-6P => UDP-GlcNAc (M00909)
- UDP-MurNAc biosynthesis, Fru-6P => UDP-MurNAc (M00995)
- UDP-GlcA/GalA biosynthesis, UDP-Glc => UDP-GlcA => UDP-GalA (M00999)
